Path2Models BMID000000141572: genome-scale metabolic model of Parvularcula bermudensis (strain ATCC BAA-594 / HTCC2503 / KCTC 12087)
Generated automatically from KEGG and MetaCyc with the SuBliMinaL Toolbox for the Path2Models project (PMID 24180668). The file also holds 1745 placeholder transport steps without genes, one for each metabolite, which are not listed.

The model has 1727 reactions, 3427 metabolites and 1072 genes. Metabolites by compartment: intracellular 1697, extracellular 1697, biomass 33.
The model assigns no subsystems; reactions are grouped by the KEGG pathway of their KEGG reaction, so a group may be only a fragment of its pathway. Arrows are two-way because the pipeline did not curate directions.

Subsystems (reactions, genes):
- Reactions with no subsystem: 658, 375
- Purine metabolism: 89, 94
- Pyrimidine metabolism: 53, 59
- Arginine and proline metabolism: 53, 52
- Fatty acid biosynthesis: 43, 15
- Glycolysis / Gluconeogenesis: 40, 46
- Cysteine and methionine metabolism: 38, 36
- Phenylalanine, tyrosine and tryptophan biosynthesis: 34, 39
- Fatty acid degradation: 33, 21
- Pyruvate metabolism: 31, 43
- Carotenoid biosynthesis: 31, 8
- Glycine, serine and threonine metabolism: 28, 54
- Butanoate metabolism: 28, 42
- Alanine, aspartate and glutamate metabolism: 28, 43
- Folate biosynthesis: 28, 30
- Amino sugar and nucleotide sugar metabolism: 26, 36
- One carbon pool by folate: 26, 20
- Aminoacyl-tRNA biosynthesis: 26, 55
- Carbon fixation pathways in prokaryotes: 25, 47
- Valine, leucine and isoleucine biosynthesis: 24, 24
- Methane metabolism: 23, 39
- Citrate cycle (TCA cycle): 23, 28
- Terpenoid backbone biosynthesis: 23, 26
- Nicotinate and nicotinamide metabolism: 22, 20
- Valine, leucine and isoleucine degradation: 21, 23
- Vitamin B6 metabolism: 21, 13
- Fatty acid elongation: 20, 12
- Ubiquinone and other terpenoid-quinone biosynthesis: 20, 18
- Pantothenate and CoA biosynthesis: 20, 32
- Carbon fixation in photosynthetic organisms: 19, 24
- Porphyrin and chlorophyll metabolism: 19, 30
- Glutathione metabolism: 18, 27
- Phenylalanine metabolism: 18, 17
- Glyoxylate and dicarboxylate metabolism: 17, 29
- Tyrosine metabolism: 17, 13
- Nitrogen metabolism: 17, 22
- Pentose phosphate pathway: 15, 18
- Peptidoglycan biosynthesis: 15, 22
- Fructose and mannose metabolism: 14, 15
- Propanoate metabolism: 14, 18
- Tryptophan metabolism: 14, 16
- Lysine biosynthesis: 14, 22
- Glycerophospholipid metabolism: 14, 17
- Starch and sucrose metabolism: 13, 15
- Sulfur metabolism: 13, 18
- Biosynthesis of unsaturated fatty acids: 12, 9
- Histidine metabolism: 12, 21
- Chlorocyclohexane and chlorobenzene degradation: 12, 5
- Biotin metabolism: 12, 7
- Aminobenzoate degradation: 11, 11
- Selenocompound metabolism: 11, 12
- Lipopolysaccharide biosynthesis: 11, 13
- Benzoate degradation: 10, 12
- Thiamine metabolism: 10, 14
- Riboflavin metabolism: 10, 10
- alpha-Linolenic acid metabolism: 10, 6
- Chloroalkane and chloroalkene degradation: 9, 4
- Steroid degradation: 8, 1
- Galactose metabolism: 7, 11
- Lysine degradation: 7, 14
- D-Glutamine and D-glutamate metabolism: 7, 19
- beta-Alanine metabolism: 7, 10
- Phenylpropanoid biosynthesis: 7, 2
- Inositol phosphate metabolism: 6, 5
- Glycerolipid metabolism: 6, 11
- Dioxin degradation: 6, 2
- Cyanoamino acid metabolism: 5, 7
- C5-Branched dibasic acid metabolism: 5, 11
- Atrazine degradation: 5, 3
- Tropane, piperidine and pyridine alkaloid biosynthesis: 4, 5
- Streptomycin biosynthesis: 4, 4
- Toluene degradation: 4, 5
- Lipoic acid metabolism: 4, 2
- Xylene degradation: 4, 2
- Pentose and glucuronate interconversions: 3, 6
- Synthesis and degradation of ketone bodies: 3, 7
- Taurine and hypotaurine metabolism: 3, 7
- Glucosinolate biosynthesis: 3, 4
- Isoquinoline alkaloid biosynthesis: 3, 7
- Arachidonic acid metabolism: 3, 3
- Nitrotoluene degradation: 3, 1
- Retinol metabolism: 3, 4
- Styrene degradation: 3, 1
- Geraniol degradation: 2, 2
- Novobiocin biosynthesis: 2, 7
- Caprolactam degradation: 2, 4
- D-Alanine metabolism: 2, 4
- Naphthalene degradation: 2, 1
- Limonene and pinene degradation: 2, 2
- Ethylbenzene degradation: 2, 2
- Penicillin and cephalosporin biosynthesis: 2, 2
- Ascorbate and aldarate metabolism: 1, 2
- Benzoxazinoid biosynthesis: 1, 4
- Butirosin and neomycin biosynthesis: 1, 1
- Tetracycline biosynthesis: 1, 4
- Aflatoxin biosynthesis: 1, 4
- Zeatin biosynthesis: 1, 1
- N-Glycan biosynthesis: 1, 2
- Biosynthesis of siderophore group nonribosomal peptides: 1, 1
- Biosynthesis of ansamycins: 1, 1
- Linoleic acid metabolism: 1, 1
- Sesquiterpenoid and triterpenoid biosynthesis: 1, 0
- Insect hormone biosynthesis: 1, 0

Biomass reaction BIOMASS_REACTION: glycine + L-tyrosine zwitterion + L-aspartate(1-) + L-lysinium(1+) + L-threonine zwitterion + L-isoleucine zwitterion + L-leucine zwitterion + L-valine zwitterion + L-argininium(1+) + L-asparagine zwitterion + glutamate(1-) + L-glutamine zwitterion + L-proline + L-histidine zwitterion + L-alanine zwitterion + L-serine + L-cysteine zwitterion + L-methionine zwitterion + L-phenylalanine + L-tryptophan zwitterion + AMP + GMP(3-) + CMP + UMP(2-) + dAMP + dGMP(2-) + dCMP(2-) + dTMP + glycogen + ATP => ADP + phosphate + biomass